A KEGG organism pathway
Organism: Enterobacter hormaechei subsp. hoffmannii ECNIH3 (Prokaryotes > Bacteria > Enterobacteria > Enterobacter)
The steps and any description are KEGG's general ones. This genome's genes are matched to them by orthology.

## Reaction sequence 1
1. Phosphatidate => CDP-diacylglycerol. CTP + Phosphatidate <=> Diphosphate + CDP-diacylglycerol (R01799, EC 2.7.7.41). Catalysed by phosphatidate cytidylyltransferase: cdsA (ECNIH3_04080).
2. CDP-diacylglycerol => Phosphatidylserine. CDP-diacylglycerol + L-Serine <=> CMP + Phosphatidylserine (R01800, EC 2.7.8.8). Catalysed by CDP-diacylglycerol---serine O-phosphatidyltransferase: pssA (ECNIH3_16225).
3. Phosphatidylserine => Phosphatidylethanolamine. Phosphatidylserine <=> Phosphatidylethanolamine + CO2 (R02055, EC 4.1.1.65). Catalysed by phosphatidylserine decarboxylase: psd (ECNIH3_02205).

## Further reactions
* 1,2-Diacyl-sn-glycerol => Phosphatidate. ATP + 1,2-Diacyl-sn-glycerol <=> ADP + Phosphatidate (R02240, EC 2.7.1.107). Catalysed by diacylglycerol kinase (ATP): ECNIH3_01670.
* sn-Glycero-3-phosphocholine => sn-Glycerol 3-phosphate + Choline. sn-Glycero-3-phosphocholine + H2O <=> Choline + sn-Glycerol 3-phosphate (R01030, EC 3.1.4.46). Catalysed by glycerophosphoryl diester phosphodiesterase: glpQ (ECNIH3_14880), ugpQ (ECNIH3_20610).
* sn-Glycerol 3-phosphate <=> Glycerone phosphate. sn-Glycerol 3-phosphate + NAD+ <=> Glycerone phosphate + NADH + H+ (R00842, EC 1.1.1.94). Catalysed by glycerol-3-phosphate dehydrogenase (NAD(P)+): ECNIH3_00950.
* 1-Acyl-sn-glycerol 3-phosphate => Phosphatidate. Phosphatidate + CoA <=> 1-Acyl-sn-glycerol 3-phosphate + Acyl-CoA (R02241, EC 2.3.1.51). Catalysed by 1-acyl-sn-glycerol-3-phosphate acyltransferase: ECNIH3_18540.
* sn-Glycerol 3-phosphate <=> Glycerone phosphate. sn-Glycerol 3-phosphate + NADP+ <=> Glycerone phosphate + NADPH + H+ (R00844, EC 1.1.1.94). Catalysed by glycerol-3-phosphate dehydrogenase (NAD(P)+): ECNIH3_00950.
* sn-Glycerol 3-phosphate <=> Glycerone phosphate. sn-Glycerol 3-phosphate + FAD <=> Glycerone phosphate + FADH2 (R00848, EC 1.1.5.3). Catalysed by glycerol-3-phosphate dehydrogenase: ECNIH3_14890, glpD (ECNIH3_20530); glycerol-3-phosphate dehydrogenase subunit B: ECNIH3_14895; glycerol-3-phosphate dehydrogenase subunit C: glpC (ECNIH3_14900).
* sn-Glycerol 3-phosphate => 1-Acyl-sn-glycerol 3-phosphate. sn-Glycerol 3-phosphate + Acyl-CoA <=> 1-Acyl-sn-glycerol 3-phosphate + CoA (R00851, EC 2.3.1.15). Catalysed by glycerol-3-phosphate O-acyltransferase: ECNIH3_01665.
* sn-Glycerol 3-phosphate => 1-Acyl-sn-glycerol 3-phosphate. Acyl phosphate + sn-Glycerol 3-phosphate <=> 1-Acyl-sn-glycerol 3-phosphate + Orthophosphate (R12241, EC 2.3.1.275). Catalysed by acyl phosphate:glycerol-3-phosphate acyltransferase: ECNIH3_18750.
* sn-Glycero-3-phosphoethanolamine => Ethanolamine + sn-Glycerol 3-phosphate. sn-Glycero-3-phosphoethanolamine + H2O <=> Ethanolamine + sn-Glycerol 3-phosphate (R01470, EC 3.1.4.46). Catalysed by glycerophosphoryl diester phosphodiesterase: glpQ, ugpQ.
* 2-Acyl-sn-glycero-3-phosphoethanolamine => Phosphatidylethanolamine. Acyl-[acyl-carrier protein] + 2-Acyl-sn-glycero-3-phosphoethanolamine <=> Acyl-carrier protein + Phosphatidylethanolamine (R04864, EC 2.3.1.40). Catalysed by acyl-[acyl-carrier-protein]-phospholipid O-acyltransferase / long-chain-fatty-acid--[acyl-carrier-protein] ligase: ECNIH3_17360.
* CDP-diacylglycerol => Phosphatidate. CDP-diacylglycerol + H2O <=> CMP + Phosphatidate (R01797, EC 3.6.1.26). Catalysed by CDP-diacylglycerol pyrophosphatase: ECNIH3_21610.
* CDP-diacylglycerol => Phosphatidylglycerophosphate. CDP-diacylglycerol + sn-Glycerol 3-phosphate <=> CMP + Phosphatidylglycerophosphate (R01801, EC 2.7.8.5). Catalysed by CDP-diacylglycerol---glycerol-3-phosphate 3-phosphatidyltransferase: ECNIH3_13505.
* Phosphatidylglycerophosphate => Phosphatidylglycerol. Phosphatidylglycerophosphate + H2O <=> Phosphatidylglycerol + Orthophosphate (R02029, EC 3.1.3.27). Catalysed by phosphatidylglycerophosphatase B: ECNIH3_11695; phosphatidylglycerophosphatase C: ECNIH3_16040.

## Other genes on the map
* ECNIH3_01135: phospholipase
* ECNIH3_01155: lysophospholipase L2 [K01048; EC 3.1.1.5]

The pathway described above: Glycerophospholipid metabolism - Enterobacter hormaechei subsp. hoffmannii ECNIH3
KEGG pathway ecla00564
Class: Metabolism > Lipid metabolism

## Modules complete in this genome
* Phosphatidylethanolamine (PE) biosynthesis, PA => PS => PE (M00093)
